A KEGG organism pathway
Organism: Aggregatibacter actinomycetemcomitans ANH9381 (Prokaryotes > Bacteria > other Gammaproteobacteria > Aggregatibacter)
Derived from the reference map by orthology, which does not show that the pathway is active here.

[Reaction sequence 1]
1) Acetyl-CoA <=> Acetyl phosphate. Acetyl-CoA + Orthophosphate <=> CoA + Acetyl phosphate (R00230, EC 2.3.1.8). Catalysed by phosphate acetyltransferase: ANH9381_1568.
2) Acetyl phosphate <=> Acetate. ATP + Acetate <=> ADP + Acetyl phosphate (R00315, EC 2.7.2.1). Catalysed by acetate kinase: ANH9381_1569.

[Further reactions]
* Acetyl-CoA => Malonyl-CoA. ATP + Acetyl-CoA + HCO3- <=> ADP + Orthophosphate + Malonyl-CoA (R00742, EC 6.4.1.2). Catalysed by acetyl-CoA carboxylase, biotin carboxylase subunit: ANH9381_0278; acetyl-CoA carboxylase carboxyl transferase subunit alpha: ANH9381_1505; acetyl-CoA carboxylase carboxyl transferase subunit beta: ANH9381_1633; acetyl-CoA carboxylase biotin carboxyl carrier protein: ANH9381_0279.
* Succinate <=> Fumarate. Quinone + Succinate <=> Hydroquinone + Fumarate (R02164, EC 1.3.5.1). Catalysed by succinate dehydrogenase flavoprotein subunit: ANH9381_1137; succinate dehydrogenase iron-sulfur subunit: ANH9381_1136; succinate dehydrogenase subunit C: ANH9381_1135; succinate dehydrogenase subunit D: ANH9381_1134.
* Fumarate <=> (S)-Malate. (S)-Malate <=> Fumarate + H2O (R01082, EC 4.2.1.2). Catalysed by fumarate hydratase, class II: ANH9381_1380.
* Acetoacetyl-CoA => Acetyl-CoA. 2 Acetyl-CoA <=> CoA + Acetoacetyl-CoA (R00238, EC 2.3.1.9). Catalysed by acetyl-CoA C-acetyltransferase: ANH9381_0412.
* Oxaloacetate => (S)-Malate. (S)-Malate + NAD+ <=> Oxaloacetate + NADH + H+ (R00342, EC 1.1.1.37). Catalysed by malate dehydrogenase: ANH9381_1433.
* Succinate => Succinyl-CoA. ATP + Succinate + CoA <=> ADP + Orthophosphate + Succinyl-CoA (R00405, EC 6.2.1.5). Catalysed by succinyl-CoA synthetase alpha subunit: ANH9381_2129; succinyl-CoA synthetase beta subunit: ANH9381_2130.
* CO2 => Formate. CO2 + Hydrogen <=> Formate (R12754, EC 1.17.98.5). Catalysed by formate dehydrogenase (hydrogenase) / hydrogen-dependent carbon dioxide reductase: ANH9381_2127, ANH9381_2128.
* 10-Formyltetrahydrofolate => 5,10-Methenyltetrahydrofolate. 5,10-Methenyltetrahydrofolate + H2O <=> 10-Formyltetrahydrofolate + H+ (R01655, EC 3.5.4.9). Catalysed by methylenetetrahydrofolate dehydrogenase (NADP+) / methenyltetrahydrofolate cyclohydrolase: ANH9381_0779.
* 5,10-Methenyltetrahydrofolate => 5,10-Methylenetetrahydrofolate. 5,10-Methylenetetrahydrofolate + NADP+ <=> 5,10-Methenyltetrahydrofolate + NADPH (R01220, EC 1.5.1.5). Catalysed by methylenetetrahydrofolate dehydrogenase (NADP+) / methenyltetrahydrofolate cyclohydrolase: ANH9381_0779.
* 5,10-Methylenetetrahydrofolate => 5-Methyltetrahydrofolate. 5-Methyltetrahydrofolate + NAD+ <=> 5,10-Methylenetetrahydrofolate + NADH + H+ (R07168, EC 1.5.1.54). Catalysed by methylenetetrahydrofolate reductase (NADH): ANH9381_1416.

[Compounds on the reference map, across all species]
CO2; Pyruvate; Acetyl-CoA; 2-Oxoglutarate; Acetate; Oxaloacetate; Succinate; Glyoxylate; Formate; Phosphoenolpyruvate; Malonyl-CoA; Succinyl-CoA; Propanoyl-CoA; Tetrahydrofolate; Fumarate; 5,10-Methylenetetrahydrofolate; (S)-Malate; Citrate; 3-Oxopropanoate; Acetyl phosphate; Succinate semialdehyde; 10-Formyltetrahydrofolate; CO; HCO3-; Isocitrate; Acetoacetyl-CoA; cis-Aconitate; 5-Methyltetrahydrofolate; 5,10-Methenyltetrahydrofolate; (3S)-Citryl-CoA; (S)-Methylmalonyl-CoA; Crotonoyl-CoA; Propenoyl-CoA; 4-Hydroxybutanoic acid; (3S)-Citramalyl-CoA; 3-Hydroxypropanoate; (S)-3-Hydroxybutanoyl-CoA; (R)-Methylmalonyl-CoA; L-Malyl-CoA; 3-Hydroxypropionyl-CoA; L-erythro-3-Methylmalyl-CoA; 2-Methylfumaryl-CoA; 4-Hydroxybutyryl-CoA; 3-Methylfumaryl-CoA

The pathway described above: Carbon fixation pathways in prokaryotes - Aggregatibacter actinomycetemcomitans ANH9381
KEGG pathway aao00720
Class: Metabolism > Energy metabolism

Carbon fixation is an important pathway for autotrophs living in various environments. Plants and cyanobacteria fix CO2 as organic compounds using solar energy mainly by the reductive pentose phosphate cycle (also called Calvin cycle, Calvin-Benson cycle, or Calvin-Benson-Bassham cycle). There are, at least, five additional carbon fixation pathways known to exist in autotrophic bacteria and archaea, which differ in reducing compounds, energy source, and oxygen sensitivity of enzymes. (i) The reductive citric acid cycle (Arnon-Buchanan cycle) is found in microaerophiles and anaerobes, such as green sulfur bacteria. In one complete turn of this cycle, four molecules of CO2 are fixed by the enzymes that are sensitive to oxygen, resulting in the production of one molecule of oxaloacetate, which is itself an intermediate of the cycle. (ii) The reductive acetyl-CoA pathway (Wood-Ljungdahl pathway) is found in strictly anaerobic bacteria and archaea (Proteobacteria, Planctomycetes, Spirochaetes, and Euryarchaeota), some of which are methane-forming. A bifunctional enzyme, carbon monoxide dehydrogenase/acetyl-CoA synthase, catalyzes the reactions from CO2 to CO and from CO2 to a methyl group, and then to generate acetyl-CoA. (iii) The 3-hydroxypropionate bicycle is found in some green non-sulphur bacteria of the family Chloroflexaceae. In one complete turn of this bicycle, three molecules of bicarbonate are converted into one molecule of pyruvate. In addition, this bicycle provides the secondary benefit of useful intermediates for biosynthesis: acetyl-CoA, glyoxylate, and succinyl-CoA. (iv) The hydroxypropionate-hydroxybutyrate cycle is found in aerobic Crenarchaeota, Acidianus, Metallosphaera, and Sulfolobales. Some of the intermediates and the carboxylation reactions are the same as in the 3-hydroxypropionate bicycle. One complete turn of this cycle generates two molecules of acetyl-CoA, one of which is reutilized in the the cycle and the other is removed for cell material biosynthesis. (v) The dicarboxylate-hydroxybutyrate cycle was named after its intermediates: succinate (a kind of dicarboxylate) and hydroxybutyrate. This cycle has been found only in Ignicoccus hospitals, a strictly anaerobic hyperthermophilic archaea. Recent genome study suggests that this cycle may exist in Desulfurococcales (to which Ignicoccus belongs) and Thermoproteales (a taxon close to the origin of archaea). The first half of the cycle, from acetyl-CoA to succinate-CoA, corresponds to the reductive citric acid cycle and the latter half of the cycle, from succinate-CoA to two molecules of acetyl-CoA, corresponds to the hydroxypropionate-hydroxybutyrate cycle.

[Modules complete in this genome]
* Phosphate acetyltransferase-acetate kinase pathway, acetyl-CoA => acetate (M00579)

[Related pathways]
* Carbon fixation by Calvin cycle
